One subsystem of AGORA2 Enterococcus faecium UAA719, a genome-scale metabolic model of Enterococcus faecium UAA719, version 2.01: 11 reactions and 11 genes.

1. N-Acetylglucosamine Kinase, EC 2.7.1.59
   N-acetyl-D-glucosamine + ATP => N-acetyl-D-glucosamine 6-phosphate(2-) + ADP + H+  (cytosol)

2. N-Acetylglucosamine-6-Phosphate Deacetylase, EC 3.5.1.25
   N-acetyl-D-glucosamine 6-phosphate(2-) + H2O => Acetate + D-Glucosamine 6-phosphate  (cytosol)
   Genes: SK7_RS06995

3. Glucosamine-6-Phosphate Deaminase, EC 3.5.99.6
   D-Glucosamine 6-phosphate + H2O => D-Fructose 6-phosphate + Ammonium  (cytosol)
   Genes: SK7_RS11220

4. Glutamine-Fructose-6-Phosphate Transaminase, EC 2.6.1.16
   D-Fructose 6-phosphate + L-glutamine => D-Glucosamine 6-phosphate + L-glutamate  (cytosol)
   Genes: 1157457.3.1105.peg

5. UDP-N-Acetylglucosamine Diphosphorylase, EC 2.7.7.23
   N-Acetyl-D-glucosamine 1-phosphate + H+ + UTP => Diphosphate + UDP-N-acetyl-alpha-D-glucosamine(2-)  (cytosol)
   Genes: 1157457.3.2656_5_4.peg

6. UDP-N-acetylglucosamine 2-epimerase, EC 5.1.3.14
   UDP-N-acetyl-alpha-D-glucosamine(2-) <=> UDP-N-acetyl-D-mannosamine  (cytosol)
   Genes: SK7_RS12465

7. beta-1,4-N-acetylmannosaminyltransferase, EC 2.4.1.187
   UDP-N-acetyl-D-mannosamine + Undecaprenyl diphospho N-acetyl-glucosamine <=> N-Acetyl-beta-D-mannosaminyl-1,4-N-acetyl-D- glucosaminyldiphosphoundecaprenol + H+ + UDP  (cytosol)

8. UDP-N-acetyl-D-glucosamine 2-epimerase (Hydrolysis), EC 3.2.1.183, 5.1.3.14, 5.1.3.7
   H2O + UDP-N-acetyl-alpha-D-glucosamine(2-) <=> N-acetyl-D-mannosamine + H+ + UDP  (cytosol)
   Genes: SK7_RS12465

9. N-Acetyl-D-Mannosamine Kinase, EC 2.7.1.60
   N-acetyl-D-mannosamine + ATP => N-acetyl-D-mannosamine 6-phosphate(2-) + ADP + H+  (cytosol)
   Genes: SK7_RS12845

10. UDP-N-Acetylglucosamine 4-Epimerase, EC 5.1.3.7
   UDP-N-acetyl-alpha-D-glucosamine(2-) <=> UDP-N-acetyl-D-galactosamine(2-)  (cytosol)
   Genes: SK7_RS14660 or SK7_RS07970 or SK7_RS12485

11. UDP-N-acetylglucosamine 1-carboxyvinyltransferase (EC 2.5.1.7)
   Phosphoenolpyruvate + UDP-N-acetyl-alpha-D-glucosamine(2-) <=> phosphate + UDP-N-acetyl-3-O-(1-carboxyvinyl)-D-glucosamine  (cytosol)
   Genes: SK7_RS15300 or SK7_RS12865

Subsystem: Aminosugar metabolism